Oxidative Phosphorylation in Pantoea dispersa
Subsystem of Pantoea.dispersa_22_model (LanCong07/maize), a genome-scale metabolic model of Pantoea dispersa. It holds 9 reactions and 3 genes.
The model file names no subsystems; reactions are grouped by the subsystem or pathway that their identifiers have in BiGG, VMH, KEGG or MetaCyc, so a group may be only a fragment of its pathway.

- ADP [cytosol] + 4 H+ [periplasm] + Phosphate [cytosol] <=> ATP [cytosol] + H2O [cytosol] + 3 H+ [cytosol]. ATP synthase (four protons for one ATP) (periplasm) (EC 3.6.3.14), no gene assigned.
- ATP [cytosol] + Calcium [extracellular space] + H2O [cytosol] => ADP [cytosol] + Calcium [cytosol] + H+ [cytosol] + Phosphate [cytosol]. Calcium transport via ABC system (EC 3.6.3.8), no gene assigned.
- 4 H+ [cytosol] + 0.5 O2 [cytosol] + Ubiquinol-8 [cytosol] => H2O [cytosol] + 4 H+ [periplasm] + Ubiquinone-8 [cytosol]. Cytochrome oxidase bo3 (ubiquinol-8: 4 protons) (periplasm), no gene assigned.
- Formate [periplasm] + 2 H+ [cytosol] + Ubiquinone-8 [cytosol] => CO2 [periplasm] + H+ [periplasm] + Ubiquinol-8 [cytosol]. Formate dehydrogenase (quinone-8) (periplasm), encoded by bin3_SPAdes_re_assembly_contigs_fa_48.
- Formate [periplasm] + 2 H+ [cytosol] + Menaquinone 8 [cytosol] => CO2 [periplasm] + H+ [periplasm] + Menaquinol 8 [cytosol]. Formate Dehydrogenase (menaquinone-8) (periplasm), encoded by bin3_SPAdes_re_assembly_contigs_fa_48.
- 4 H+ [cytosol] + NADH [cytosol] + Ubiquinone-8 [cytosol] => 3 H+ [periplasm] + NAD+ [cytosol] + Ubiquinol-8 [cytosol]. NADH dehydrogenase (ubiquinone-8 & 3 protons) (periplasm) (EC 1.6.5.3), encoded by bin3_SPAdes_re_assembly_contigs_fa_34.
- 4 H+ [cytosol] + Menaquinone 8 [cytosol] + NADH [cytosol] => 3 H+ [periplasm] + Menaquinol 8 [cytosol] + NAD+ [cytosol]. NADH dehydrogenase (menaquinone-8 & 3 protons) (periplasm) (EC 1.6.5.3), encoded by bin3_SPAdes_re_assembly_contigs_fa_34.
- 2-Demethylmenaquinone 8 [cytosol] + 4 H+ [cytosol] + NADH [cytosol] => 2-Demethylmenaquinol 8 [cytosol] + 3 H+ [periplasm] + NAD+ [cytosol]. NADH dehydrogenase (demethylmenaquinone-8 & 3 protons) (periplasm) (EC 1.6.5.3), encoded by bin3_SPAdes_re_assembly_contigs_fa_34.
- 5 H+ + 3 NADH + Nitrite => 2 H2O + 3 NAD+ + Ammonium in the cytosol. Nitrite Reductase (NADH) (EC 1.7.1.15, 1.7.1.4), encoded by bin3_SPAdes_re_assembly_contigs_fa_42.

Genes: bin3_SPAdes_re_assembly_contigs_fa_48, bin3_SPAdes_re_assembly_contigs_fa_34, bin3_SPAdes_re_assembly_contigs_fa_42